One subsystem of AGORA2 Enterococcus faecalis HEF39, a genome-scale metabolic model of Enterococcus faecalis HEF39, version 2.01: 6 reactions and 6 genes.

reaction | equation | compartment | EC | gene rule | PMID
Alanine glyoxylate aminotransferase (irreversible) | L-alanine + glyoxylate => Glycine + Pyruvate | cytosol | 2.6.1.44 | SC5_RS16450 and SC5_RS16450 | -
Alanine Racemase | L-alanine <=> D-alanine | cytosol | 5.1.1.1 | 1157368.3.799.peg | -
D-alanine--D-alanine ligase (EC 6.3.2.4) | 2 D-alanine + ATP => ADP + D-Alanyl-D-alanine + proton + hydrogenphosphate | cytosol | 6.3.2.4 | - | -
Argininosuccinate Lyase | N(omega)-(L-Arginino)succinate <=> L-arginine + Fumarate | cytosol | 4.3.2.1 | 1157368.3.1999_25.peg | -
L-Asparagine Amidohydrolase / Cyanoamino Acid Metabolism / Nitrogen Metabolism Ec:3.5.1.1 Ec:3.5.1.38 | L-asparagine + Water => L-aspartate + Ammonium | cytosol | 3.5.1.38 | 1157368.3.1122_15.peg | -
Aspartate Transaminase | 2-Oxoglutarate + L-aspartate <=> L-glutamate + Oxaloacetate | cytosol | 2.6.1.1 | 1157368.3.2009.peg or 1157368.3.839.peg | -

Genes: SC5_RS16450, 1157368.3.799.peg, 1157368.3.1999_25.peg, 1157368.3.2009.peg, 1157368.3.839.peg, 1157368.3.1122_15.peg

Subsystem: Alanine and aspartate metabolism